Organism: Paenibacillus lactis 154
Category: Metabolite Pathway / Metabolic
Propagated by homology from SMP0000815

Description:
The creation of L-proline in E. coli starts with L-glutamic acid being phosphorylated through an ATP driven glutamate 5-kinase resulting in a L-glutamic acid 5-phosphate. This compound is then reduced through an NADPH driven gamma glutamyl phosphate reductase resulting in the release of a phosphate, an NADP and a L-glutamic gamma-semialdehyde. L-glutamic gamma-semialdehyde is dehydrated spontaneously, resulting in a release of water,hydrogen ion and 1-Pyrroline-5-carboxylic acid. The latter compound is reduced by an NADPH driven pyrroline-5-carboxylate reductase which is then reduced to L-proline. L-proline works as a repressor of the pyrroline-5-carboxylate reductase enzyme and glutamate 5-kinase. Three genetic loci, proA, proB and proC control the biosynthesis of L-proline in E. coli.The pathway begins with a reaction that is catalyzed by γ-glutamyl kinase, which is encoded by proB. Next, NADPH-dependent reduction of γ-glutamyl phosphate to glutamate-5-semialdehyde, occurs through catalyzation by glutamate-5-semialdehyde dehydrogenase, encoded by proA. Following this, both enzymes join together in a multimeric bi-functional enzyme complex called γ-glutamyl kinase-GP-reductase multienzyme complex. This formation is thought to protect the highly labile glutamyl phosphate from the antagonistic nucleophilic and aqueous environment found in the cell. Finally, NADPH-dependent pyrroline-5-carboxylate reductase encoded by proC catalyzes the reduction of pyrroline 5-carboxylate into L-proline. Proline is metabolized in E. coli by returning to the form of L-glutamate, which is then degraded to α-ketoglutarate,which serves as an intermediary of the TCA cycle. Interestingly enough, L-glutamate, the obligate intermediate of the proline degradation pathway, is not able to serve as an outright source of carbon and energy for E. coli, because the rate at which glutamate transport supplies exogenous glutamate is not adequate. The process by which proline is turned into L-glutamate starts with L-proline interacting with ubiquinone through a bifunctional protein putA resulting in an ubiquinol, a hydrogen ion and a 1-pyrroline-5-carboxylic acid. The latter compound is then hydrated spontaneously resulting in a L-glutamic gamma-semialdehyde. This compound is then processed by interacting with water through an NAD driven bifunctional protein putA resulting in a hydrogen ion, NADH and L-glutamic acid.

Pathway: Proline Metabolism (SMP0386019)